thiazole component of thiamine diphosphate biosynthesis I in an organism or community that the file does not name
Subsystem of filtered-Reactions.tbl (DriesClose/Validation-PaRMMoSaHN), a genome-scale metabolic model of an organism or community that the file does not name. It holds 3 reactions and 5 genes.

reaction | equation | compartment | EC | gene rule | PMID
1-Deoxy-D-xylulose-5-phosphate pyruvate-lyase (carboxylating) | Pyruvate + H+ + Glyceraldehyde3-phosphate -> CO2 + 1-deoxy-D-xylulose5-phosphate | cytosol | 2.2.1.7, 4.1.3.37 | BPNJPA_06715 or BPNJPA_15530 | -
RXN-9787 | L-Cysteine + a [ThiI sulfur-carrier protein]-L-cysteine -> L-Alanine + a ThiI persulfide | cytosol | 2.8.1.7 | BPNJPA_06095 or BPNJPA_06940 or BPNJPA_11860 | -
RXN-9788 | 2 Reducedferredoxin + a ThiI persulfide + Adenylated-ThiS-Proteins -> AMP + 2 Oxidizedferredoxin + a [ThiI sulfur-carrier protein]-L-cysteine + C-terminal Gly-NH-CH(2)-C(O)SH residue | cytosol | 2.8.1.7 | BPNJPA_06095 or BPNJPA_06940 or BPNJPA_11860 | -

Genes: BPNJPA_06715, BPNJPA_15530, BPNJPA_06095, BPNJPA_06940, BPNJPA_11860